L-alanine biosynthesis I in an organism or community that the file does not name
Subsystem of myb71 (jotech/gapseq), a genome-scale metabolic model of an organism or community that the file does not name. It holds 4 reactions and 4 genes.

1. L-Leucine:2-oxoglutarate aminotransferase (rxn00806_c0), EC 2.6.1.42
   2-Oxoglutarate + L-Leucine <-> L-Glutamate + 4MOP  (cytosol)
   Genes: MYb71_1_1844 or MYb71_3_143 or MYb71_3_69

2. L-Valine:2-oxoglutarate aminotransferase (rxn00903_c0), EC 2.6.1.42
   2-Oxoglutarate + L-Valine <-> L-Glutamate + 3-Methyl-2-oxobutanoate  (cytosol)
   Genes: MYb71_1_1844 or MYb71_3_143 or MYb71_3_69

3. L-Isoleucine:2-oxoglutarate aminotransferase (rxn01575_c0), EC 2.6.1.42
   2-Oxoglutarate + L-Isoleucine <-> L-Glutamate + 3MOP  (cytosol)
   Genes: MYb71_1_1844 or MYb71_3_143 or MYb71_3_69

4. L-Valine:pyruvate aminotransferase (rxn00904_c0), EC 2.6.1.66
   Pyruvate + L-Valine <-> L-Alanine + 3-Methyl-2-oxobutanoate  (cytosol)
   Genes: MYb71_1_1122

Genes: MYb71_1_1844, MYb71_3_143, MYb71_3_69, MYb71_1_1122